Glyoxylate and dicarboxylate metabolism in Acholeplasma brassicae
Subsystem of KBase model GCF_000967915.1, a genome-scale metabolic model of Acholeplasma brassicae. It holds 9 reactions and 6 genes.
The model file names no subsystems; reactions are grouped by the subsystem or pathway that their identifiers have in BiGG, VMH, KEGG or MetaCyc, so a group may be only a fragment of its pathway.

- (R)-3-Hydroxybutanoyl-CoA ⇌ H2O + Crotonyl-CoA in the cytosol. (3R)-3-Hydroxybutanoyl-CoA hydro-lyase (EC 4.2.1.55), encoded by BN853_RS03340. KEGG R03027.
- NAD + Glycerate ⇌ NADH + H+ + Tartronate semialdehyde in the cytosol. (R)-Glycerate:NAD+ oxidoreductase (EC 1.1.1.60), encoded by BN853_RS04880. KEGG R01745.
- NADP + Glycerate ⇌ NADPH + H+ + Tartronate semialdehyde in the cytosol. (R)-Glycerate:NADP+ oxidoreductase (EC 1.1.1.60), encoded by BN853_RS04880. KEGG R01747.
- CO2 + Tartronate semialdehyde → 2 Glyoxalate + H+ in the cytosol. glyoxylate carboxy-lyase (dimerizing; tartronate-semialdehyde-forming) (EC 4.1.1.47), no gene assigned. KEGG R00013.
- H2O + NAD + Glyoxalate ⇌ NADH + 2 H+ + Oxalate in the cytosol. aldehyde dehydrogenase (glyoxylate, NAD), encoded by BN853_RS06165.
- 4-Hydroxy-2-oxoglutarate ⇌ Pyruvate + Glyoxalate in the cytosol. 4-hydroxy-2-oxoglutarate glyoxylate-lyase (pyruvate-forming) (EC 4.1.3.16, 4.1.3.42), encoded by BN853_RS04340. KEGG R00470.
- H2O + 2-Phosphoglycolate → Phosphate + Glycolate in the cytosol. 2-Phosphoglycolate phosphohydrolase (EC 3.1.3.18), encoded by BN853_RS03465. KEGG R01334.
- O2 + Glycolate → H2O2 + Glyoxalate in the cytosol. Glycolate:oxygen 2-oxidoreductase (EC 1.1.3.15), encoded by BN853_RS01930. KEGG R00475.
- H2O + NAD + Glycolaldehyde → NADH + 2 H+ + Glycolate in the cytosol. glycolaldehyde:NAD+ oxidoreductase (EC 1.2.1.21), no gene assigned. KEGG R01333.